AGORA 1.03 Brevibacillus agri BAB-2500: Oxidative phosphorylation
Organism: Brevibacillus agri BAB-2500
6 reactions and 8 genes.

- 4 H+ [cytosol] + 0.5 O2 [cytosol] + Ubiquinol-8 [cytosol] => H2O [cytosol] + 4 H+ [extracellular space] + Ubiquinone-8 [cytosol]. Cytochrome Cbb3 oxidase (Ubiquinol), encoded by 1246477.3.peg.4530.
- 4 H+ [cytosol] + Menaquinol 8 [cytosol] + 0.5 O2 [cytosol] => H2O [cytosol] + 4 H+ [extracellular space] + Menaquinone 8 [cytosol]. Cytochrome oxidase, proton pump (Menaquinol), encoded by 1246477.3.peg.4530.
- H2O + Diphosphate => H+ + 2 phosphate in the cytosol. Inorganic Diphosphatase (EC 3.6.1.1), encoded by g.25856.CDS.1837.
- 2 Ferrocytochrome C + 2 H+ + 0.5 O2 => 2 Ferricytochrome c + H2O in the cytosol. cytochrome-c oxidase (2 protons), encoded by ((g.25856.CDS.2773)) or ((g.25856.CDS.2319)) or ((g.25856.CDS.2936)) or ((g.25856.CDS.2525)).
- 2 Ferricytochrome c [cytosol] + H+ [cytosol] + Menaquinol 7 [cytosol] <=> 2 Ferrocytochrome C [cytosol] + 3 H+ [extracellular space] + Menaquinone 7 [cytosol]. Cytochrome-c reductase (menaquinol 7: 3 protons), encoded by (g.25856.CDS.2619) and (g.25856.CDS.2043).
- 2 Ferrocytochrome C [cytosol] + 6 H+ [cytosol] + 0.5 O2 [cytosol] => 2 Ferricytochrome c [cytosol] + H2O [cytosol] + 4 H+ [extracellular space]. cytochrome-c oxidase (H+/e- = 2) (EC 1.9.3.1), encoded by (g.25856.CDS.2525) and (g.25856.CDS.2773) and (g.25856.CDS.2936) and (g.25856.CDS.2319).